Cofactor and Prosthetic Group Biosynthesis in Streptobacillus moniliformis DSM 12112
Subsystem of KBase model GCF_000024565.1, a genome-scale metabolic model of Streptobacillus moniliformis DSM 12112. It holds 3 reactions and 2 genes.
The model file names no subsystems; reactions are grouped by the subsystem or pathway that their identifiers have in BiGG, VMH, KEGG or MetaCyc, so a group may be only a fragment of its pathway.

1. thiazole phosphate synthesis (rxn09310_c0)
   ATP + L-Tyrosine + L-Cysteine + 1-deoxy-D-xylulose5-phosphate -> H2O + CO2 + PPi + AMP + L-Alanine + 2 H+ + 4-Methyl-5--2-phosphoethyl-thiazole + 4-Hydroxy-benzylalcohol  (cytosol)
   Genes: SMON_RS01510 and SMON_RS07505

2. S-adenosylmethione:2-demethylmenaquinone methyltransferase (rxn10094_c0)
   S-Adenosyl-L-methionine + 2-Demethylmenaquinone 8 -> S-Adenosyl-homocysteine + H+ + Menaquinone 8  (cytosol)

3. protoporphyrinogen oxidase (anaerobic) (rxn09180_c0), EC 1.3.3.4
   3 Fumarate + ProtoporphyrinogenIX -> 3 Succinate + Protoporphyrin  (cytosol)